A KEGG organism pathway
Organism: Lemur catta (Ring-tailed lemur) (Eukaryotes > Animals > Mammals > Primates) (part 8 of 15)
Derived from the reference map by orthology, which does not show that the pathway is active here.

Further reactions:
  Malonyl-[acyl-carrier protein] + Hexadecanoyl-[acp] <=> 3-Oxostearoyl-[acp]. Hexadecanoyl-[acp] + Malonyl-[acyl-carrier protein] <=> 3-Oxostearoyl-[acp] + Acyl-carrier protein + CO2 (R07762, EC 2.3.1.179, 2.3.1.199). Catalysed by 3-oxoacyl-[acyl-carrier-protein] synthase II: OXSM; elongation of very long chain fatty acids protein 6: ELOVL6 (123627757).
  Octanoyl-[acp] <=> Octanoic acid. Octanoyl-[acp] + H2O <=> Acyl-carrier protein + Octanoic acid (R08157, EC 3.1.2.21). Catalysed by medium-chain acyl-[acyl-carrier-protein] hydrolase: OLAH.
  Decanoyl-[acp] <=> Decanoic acid. Decanoyl-[acp] + H2O <=> Acyl-carrier protein + Decanoic acid (R08158, EC 3.1.2.21). Catalysed by medium-chain acyl-[acyl-carrier-protein] hydrolase: OLAH.
  Tetradecanoyl-[acp] <=> Tetradecanoic acid. Tetradecanoyl-[acp] + H2O <=> Acyl-carrier protein + Tetradecanoic acid (R08159, EC 3.1.2.14). Catalysed by fatty acid synthase, animal type: FASN.
  Hexadecanoyl-[acp] <=> Hexadecanoic acid. Hexadecanoyl-[acp] + H2O <=> Acyl-carrier protein + Hexadecanoic acid (R01706, EC 2.3.1.85). Catalysed by fatty acid synthase, animal type: FASN.
  Hexadecanoic acid <=> Palmitoyl-CoA. Palmitoyl-CoA + H2O <=> CoA + Hexadecanoic acid (R01274, EC 3.1.2.2, 3.1.2.22). Catalysed by acyl-coenzyme A thioesterase 1/2/4: 123647020, 123647034; palmitoyl-protein thioesterase: PPT2 (123631776), PPT1 (123635704); acyl-coenzyme A thioesterase 7: ACOT7 (123634551).
  Palmitoyl-CoA + Retinol <=> CoA + Retinyl palmitate (R02367, EC 2.3.1.76). Catalysed by diacylglycerol O-acyltransferase 1: DGAT1; diacylglycerol O-acyltransferase 2-like protein 4: AWAT2 (123628304).
  Links Retinyl palmitate and Hexadecanoic acid + Retinol. Retinyl palmitate + H2O <=> Retinol + Hexadecanoic acid (R02368, EC 3.1.1.-). Catalysed by patatin-like phospholipase domain-containing protein 4: PNPLA4 (123628001).
  Retinol <=> Retinal. Retinol + NAD+ <=> Retinal + NADH + H+ (R02124, EC 1.1.1.1, 1.1.1.105). Catalysed by S-(hydroxymethyl)glutathione dehydrogenase / alcohol dehydrogenase: ADH5 (123627341); retinol dehydrogenase / 3alpha-hydroxysteroid dehydrogenase: DHRS9; retinol dehydrogenase 16: 123639627, 123639628; 17beta-estradiol 17-dehydrogenase / all-trans-retinol dehydrogenase (NAD+) / 3alpha(17beta)-hydroxysteroid dehydrogenase (NAD+): 123639631, HSD17B6; alcohol dehydrogenase 1/7: 123627348, 123627349, 123627350, 123627351, 123627353, ADH7 (123627354); alcohol dehydrogenase 4: 123627338, ADH4 (123627339); all-trans-retinol dehydrogenase (NAD+): SDR16C5 (123644775); dehydrogenase/reductase SDR family member 7C: 123621128, DHRS7C (123650604).
  Retinal <=> beta-Carotene. beta-Carotene + Oxygen <=> 2 Retinal (R00032, EC 1.13.11.63). Catalysed by beta-carotene 15,15'-dioxygenase: BCO1 (123625067).
  Retinal <=> Retinoate. Retinal + NAD+ + H2O <=> Retinoate + NADH + H+ (R02123, EC 1.2.1.36). Catalysed by retinal dehydrogenase: ALDH1A2 (123623225), ALDH1A3 (123644546), 123645639, 123645640, 123646038, 123646040.
  Retinoate <=> all-trans-4-Hydroxyretinoic acid. Retinoate + [Reduced NADPH---hemoprotein reductase] + Oxygen <=> all-trans-4-Hydroxyretinoic acid + [Oxidized NADPH---hemoprotein reductase] + H2O (R08392, EC 1.14.14.1, 1.14.14.-). Catalysed by cytochrome P450 family 1 subfamily A1: 123624369; cytochrome P450 family 1 subfamily A2: 123624379; cytochrome P450 family 2 subfamily A: 123624224, 123624295, 123624296; cytochrome P450 family 2 subfamily C: 123650042, 123650046, 123650138; cytochrome P450 family 2 subfamily S1: 123624286; cytochrome P450 family 2 subfamily W1: 123632545; cytochrome P450 family 3 subfamily A: 123631584, 123631585, 123631588, 123631589; cytochrome P450 family 26 subfamily A: 123649641; cytochrome P450 family 26 subfamily B: 123637036; cytochrome P450 family 26 subfamily C: 123649642; cytochrome P450 family 3 subfamily A4: 123631591, 123631593; cytochrome P450 family 2 subfamily B6: 123624287, 123624291, 123624292; cytochrome P450 family 2 subfamily C8: 123650043, 123650045, 123650047, 123650048; cytochrome P450 family 2 subfamily C18: 123649683.
  Retinal <=> Retinoate. Retinal + Oxygen + H2O <=> Retinoate + Hydrogen peroxide (R02125, EC 1.2.3.1). Catalysed by aldehyde oxidase: 123643320, 123643621, 123643919.
  Links Retinol and Retinyl ester. Acyl-CoA + Retinol <=> CoA + Retinyl ester (R02366, EC 2.3.1.76). Catalysed by diacylglycerol O-acyltransferase 1: DGAT1; diacylglycerol O-acyltransferase 2-like protein 4: AWAT2.
  Links Retinyl ester and 11-cis-Retinol. Retinyl ester + H2O <=> 11-cis-Retinol + Fatty acid (R08388, EC 3.1.1.64). Catalysed by retinoid isomerohydrolase / lutein isomerase: RPE65 (123635529).
  11-cis-Retinol <=> 11-cis-Retinyl palmitate. Palmitoyl-CoA + 11-cis-Retinol <=> CoA + 11-cis-Retinyl palmitate (R08381, EC 2.3.1.76). Catalysed by diacylglycerol O-acyltransferase 1: DGAT1.
  11-cis-Retinol <=> 11-cis-Retinyl palmitate. Palmitoylphosphatidylcholine + 11-cis-Retinol <=> 11-cis-Retinyl palmitate + 2-Acyl-sn-glycero-3-phosphocholine (R08389, EC 2.3.1.135). Catalysed by phosphatidylcholine-retinol O-acyltransferase: LRAT (123637689).
  Retinol <=> Retinal. Retinol + NADP+ <=> Retinal + NADPH + H+ (R08379, EC 1.1.1.300, 1.1.1.-). Catalysed by short-chain dehydrogenase/reductase 3: DHRS3 (123634453); dehydrogenase/reductase SDR family member 4: 123620157; retinol dehydrogenase 8: RDH8 (123635052); retinol dehydrogenase 10: RDH10 (123644972); retinol dehydrogenase 11: RDH11 (123647631); retinol dehydrogenase 12: RDH12 (123640307); retinol dehydrogenase 13: RDH13 (123624668).
  Links Retinol and Retinyl ester. Phosphatidylcholine + Retinol <=> 2-Acyl-sn-glycero-3-phosphocholine + Retinyl ester (R08387, EC 2.3.1.135). Catalysed by phosphatidylcholine-retinol O-acyltransferase: LRAT.
  CoA <=> Acyl-carrier protein. CoA + Apo-[acyl-carrier protein] <=> Adenosine 3',5'-bisphosphate + Acyl-carrier protein (R01625, EC 2.7.8.-). Catalysed by 4'-phosphopantetheinyl transferase: AASDHPPT (123641758).
  Pantetheine 4'-phosphate <=> Dephospho-CoA. Dephospho-CoA + H2O <=> Pantetheine 4'-phosphate + AMP (R03036, EC 3.6.1.9). Catalysed by ectonucleotide pyrophosphatase/phosphodiesterase family member 1/3: ENPP3 (123633266), ENPP1 (123633270).
  Acetyl-CoA <=> Malonyl-CoA. Malonyl-CoA <=> Acetyl-CoA + CO2 (R00233, EC 4.1.1.9). Catalysed by malonyl-CoA decarboxylase: MLYCD (123625029).
  Malonyl-CoA <=> Very-long-chain 3-oxoacyl-CoA. Very-long-chain acyl-CoA + Malonyl-CoA <=> Very-long-chain 3-oxoacyl-CoA + CO2 + CoA (R10825, EC 2.3.1.199). Catalysed by elongation of very long chain fatty acids protein 6: ELOVL6; elongation of very long chain fatty acids protein 2: ELOVL2 (123638774); elongation of very long chain fatty acids protein 5: ELOVL5 (123632961); elongation of very long chain fatty acids protein 1: ELOVL1 (123634248); elongation of very long chain fatty acids protein 3: ELOVL3 (123649723); elongation of very long chain fatty acids protein 4: ELOVL4 (123633022); elongation of very long chain fatty acids protein 7: ELOVL7 (123648252).
  Acetoacetyl-CoA <=> Acetoacetate. Succinyl-CoA + Acetoacetate <=> Succinate + Acetoacetyl-CoA (R00410, EC 2.8.3.5). Catalysed by 3-oxoacid CoA-transferase: OXCT2 (123635709), OXCT1 (123647959).
  Acetoacetyl-CoA <=> Acetoacetate. ATP + Acetoacetate + CoA <=> AMP + Diphosphate + Acetoacetyl-CoA (R01357, EC 6.2.1.16). Catalysed by acetoacetyl-CoA synthetase: AACS (123626145).
  Cholesterol <=> Cholesterol sulfate. Cholesterol + Sulfate <=> Cholesterol sulfate + H2O (R08941, EC 3.1.6.2). Catalysed by steryl-sulfatase: STS (123628052).
  Cholesterol <=> Cholesterol sulfate. Cholesterol + 3'-Phosphoadenylyl sulfate <=> Cholesterol sulfate + Adenosine 3',5'-bisphosphate (R08977, EC 2.8.2.2). Catalysed by alcohol sulfotransferase: SULT2B1 (123623869).
  Chenodeoxycholoyl-CoA <=> Chenodeoxycholate. Chenodeoxycholoyl-CoA + AMP + Diphosphate <=> Chenodeoxycholate + CoA + ATP (R08743, EC 6.2.1.7). Catalysed by solute carrier family 27 (fatty acid transporter), member 5: SLC27A5.
  Episterol <=> 5,7,24(28)-Ergostatrienol. Episterol + 2 Ferrocytochrome b5 + Oxygen + 2 H+ <=> 5,7,24(28)-Ergostatrienol + 2 Ferricytochrome b5 + 2 H2O (R07505). Catalysed by Delta7-sterol 5-desaturase: SC5D.
  24-Methylenecholesterol <=> 24-epi-Campesterol. 24-Methylenecholesterol + NADPH + H+ <=> 24-epi-Campesterol + NADP+ (R11096, EC 1.3.1.-). Catalysed by Delta24-sterol reductase: DHCR24.
  beta-Alanine <=> beta-Alanyl-L-lysine. ATP + L-Lysine + beta-Alanine <=> ADP + Orthophosphate + beta-Alanyl-L-lysine (R00910, EC 6.3.2.11). Catalysed by carnosine synthase: CARNS1 (123642850).
  beta-Alanine <=> Carnosine. ATP + L-Histidine + beta-Alanine <=> ADP + Orthophosphate + Carnosine (R01164, EC 6.3.2.11). Catalysed by carnosine synthase: CARNS1.
  Carnosine <=> beta-Alanyl-N(pi)-methyl-L-histidine. S-Adenosyl-L-methionine + Carnosine <=> S-Adenosyl-L-homocysteine + beta-Alanyl-N(pi)-methyl-L-histidine (R02144, EC 2.1.1.22). Catalysed by carnosine N-methyltransferase: CARNMT1 (123645996).
  beta-Alanine <=> Carnosine. Carnosine + H2O <=> beta-Alanine + L-Histidine (R01166, EC 3.4.13.18, 3.4.13.20). Catalysed by beta-Ala-His dipeptidase: CNDP1 (123621855); cytosolic nonspecific dipeptidase: CNDP2 (123621854).
  beta-Alanine + N(pi)-Methyl-L-histidine <=> beta-Alanyl-N(pi)-methyl-L-histidine. ATP + N(pi)-Methyl-L-histidine + beta-Alanine <=> ADP + Orthophosphate + beta-Alanyl-N(pi)-methyl-L-histidine (R03286, EC 6.3.2.11). Catalysed by carnosine synthase: CARNS1.
  beta-Alanine + N(pi)-Methyl-L-histidine <=> beta-Alanyl-N(pi)-methyl-L-histidine. beta-Alanyl-N(pi)-methyl-L-histidine + H2O <=> beta-Alanine + N(pi)-Methyl-L-histidine (R03288, EC 3.4.13.20). Catalysed by beta-Ala-His dipeptidase: CNDP1.
  3-Oxopropanoate <=> beta-Alanine. beta-Alanine + 2-Oxoglutarate <=> 3-Oxopropanoate + L-Glutamate (R00908, EC 2.6.1.19). Catalysed by 4-aminobutyrate aminotransferase / (S)-3-amino-2-methylpropionate transaminase: ABAT.
  Propanoyl-CoA <=> (S)-Methylmalonyl-CoA. (S)-Methylmalonyl-CoA <=> Propanoyl-CoA + CO2 (R00923, EC 4.1.1.-). Catalysed by ethylmalonyl-CoA/methylmalonyl-CoA decarboxylase: ECHDC1 (123633243).
  Methylmalonate <=> (R)-Methylmalonyl-CoA. Methylmalonate + CoA + ATP <=> (R)-Methylmalonyl-CoA + AMP + Diphosphate (R03383, EC 6.2.1.-). Catalysed by malonyl-CoA/methylmalonyl-CoA synthetase: ACSF3 (123625390).
  Propanoyl-CoA <=> 2-Methylacetoacetyl-CoA. Propanoyl-CoA + Acetyl-CoA <=> CoA + 2-Methylacetoacetyl-CoA (R00927, EC 2.3.1.16). Catalysed by acetyl-CoA acyltransferase 2: ACAA2; acetyl-CoA acyltransferase: HADHB; acetyl-CoA acyltransferase 1: ACAA1.
  Propanoyl-CoA <=> Enzyme N6-(S-propyldihydrolipoyl)lysine. Propanoyl-CoA + Enzyme N6-(dihydrolipoyl)lysine <=> CoA + Enzyme N6-(S-propyldihydrolipoyl)lysine (R10998, EC 2.3.1.168). Catalysed by 2-oxoisovalerate dehydrogenase E2 component (dihydrolipoyl transacylase): DBT.
  2,5-Dichloro-4-oxohex-2-enedioate <=> 2,5-Dichloro-carboxymethylenebut-2-en-4-olide. 2,5-Dichloro-carboxymethylenebut-2-en-4-olide + H2O <=> 2,5-Dichloro-4-oxohex-2-enedioate (R06835, EC 3.1.1.45). Catalysed by carboxymethylenebutenolidase: CMBL (123648269).
  L-Glutamate <=> L-Glutamine. L-Glutamine + H2O <=> L-Glutamate + Ammonia (R00256, EC 3.5.1.2, 6.3.5.5). Catalysed by glutaminase: GLS2 (123639638), GLS (123643620); carbamoyl-phosphate synthase / aspartate carbamoyltransferase / dihydroorotase: CAD.
  2-Oxoglutaramate <=> 2-Oxoglutarate. 2-Oxoglutaramate + H2O <=> 2-Oxoglutarate + Ammonia (R00269, EC 3.5.1.3). Catalysed by omega-amidase: NIT2 (123630606).
  L-Glutamate <=> (S)-1-Pyrroline-5-carboxylate. (S)-1-Pyrroline-5-carboxylate + NAD+ + 2 H2O <=> L-Glutamate + NADH + H+ (R00707, EC 1.2.1.88). Catalysed by 1-pyrroline-5-carboxylate dehydrogenase: ALDH4A1.
  2-Oxoglutarate <=> L-Glutamate. L-Glutamate + NAD+ + H2O <=> 2-Oxoglutarate + Ammonia + NADH + H+ (R00243, EC 1.4.1.3). Catalysed by glutamate dehydrogenase (NAD(P)+): GLUD1.
  Glycine + 2-Oxoglutarate <=> Glyoxylate + L-Glutamate. Glycine + H2O + Oxygen <=> Glyoxylate + Ammonia + Hydrogen peroxide (R00366, EC 1.4.3.3). Catalysed by D-amino-acid oxidase: DAO (123625902).
  Glyoxylate <=> Glycolate. Glycolate + NADP+ <=> Glyoxylate + NADPH + H+ (R00465, EC 1.1.1.79). Catalysed by glyoxylate/hydroxypyruvate reductase: GRHPR.
  Glyoxylate <=> (4R)-4-Hydroxy-2-oxoglutarate. (4R)-4-Hydroxy-2-oxoglutarate <=> Pyruvate + Glyoxylate (R00471, EC 4.1.3.16). Catalysed by 4-hydroxy-2-oxoglutarate aldolase: HOGA1 (123650168).
  (4R)-4-Hydroxy-2-oxoglutarate <=> L-erythro-4-Hydroxyglutamate. L-erythro-4-Hydroxyglutamate + 2-Oxoglutarate <=> (4R)-4-Hydroxy-2-oxoglutarate + L-Glutamate (R05052, EC 2.6.1.1). Catalysed by aspartate aminotransferase, cytoplasmic: GOT1L1, GOT1; aspartate aminotransferase, mitochondrial: GOT2, 123628641.
  L-erythro-4-Hydroxyglutamate <=> L-1-Pyrroline-3-hydroxy-5-carboxylate. L-1-Pyrroline-3-hydroxy-5-carboxylate + NAD+ + 2 H2O <=> L-erythro-4-Hydroxyglutamate + NADH + H+ (R04444, EC 1.2.1.88). Catalysed by 1-pyrroline-5-carboxylate dehydrogenase: ALDH4A1.
  L-erythro-4-Hydroxyglutamate <=> L-1-Pyrroline-3-hydroxy-5-carboxylate. L-1-Pyrroline-3-hydroxy-5-carboxylate + NADP+ + 2 H2O <=> L-erythro-4-Hydroxyglutamate + NADPH + H+ (R04445, EC 1.2.1.88). Catalysed by 1-pyrroline-5-carboxylate dehydrogenase: ALDH4A1.
  L-erythro-4-Hydroxyglutamate <=> L-4-Hydroxyglutamate semialdehyde. L-erythro-4-Hydroxyglutamate + NADH + H+ <=> L-4-Hydroxyglutamate semialdehyde + NAD+ + H2O (R05051, EC 1.2.1.88). Catalysed by 1-pyrroline-5-carboxylate dehydrogenase: ALDH4A1.
  L-Serine + Glyoxylate <=> Glycine + Hydroxypyruvate. L-Serine + Pyruvate <=> Hydroxypyruvate + L-Alanine (R00585, EC 2.6.1.51). Catalysed by alanine-glyoxylate transaminase / serine-glyoxylate transaminase / serine-pyruvate transaminase: AGXT.
  Pyridoxine <=> Pyridoxine phosphate. ATP + Pyridoxine <=> ADP + Pyridoxine phosphate (R01909, EC 2.7.1.35). Catalysed by pyridoxine kinase: PDXK (123630792).
  Pyridoxine <=> Pyridoxine phosphate. Pyridoxine + Orthophosphate <=> Pyridoxine phosphate + H2O (R01911, EC 3.1.3.74). Catalysed by pyridoxal phosphate phosphatase PHOSPHO2: PHOSPHO2 (123643273).
  Hydroxypyruvate <=> 2-Hydroxy-3-oxopropanoate (R01394, EC 5.3.1.22). Catalysed by hydroxypyruvate isomerase: HYI (123634245).
  Glycine <=> L-2-Amino-3-oxobutanoic acid. Acetyl-CoA + Glycine <=> CoA + L-2-Amino-3-oxobutanoic acid (R00371, EC 2.3.1.29). Catalysed by glycine C-acetyltransferase: GCAT (123639275).
  L-Threonine <=> L-2-Amino-3-oxobutanoic acid. L-Threonine + NAD+ <=> L-2-Amino-3-oxobutanoic acid + NADH + H+ (R01465, EC 1.1.1.103). Catalysed by threonine 3-dehydrogenase: 123626540.
  L-Aspartate <=> N-Acetyl-L-aspartate. Acetyl-CoA + L-Aspartate <=> CoA + N-Acetyl-L-aspartate (R00487, EC 2.3.1.17). Catalysed by aspartate N-acetyltransferase: ASPNAT (123622068).
  L-Aspartate <=> N-Acetyl-L-aspartate. N-Acetyl-L-aspartate + H2O <=> Acetate + L-Aspartate (R00488, EC 3.5.1.15). Catalysed by aspartoacylase: ASPA (123620650).
  D-Aspartate <=> Oxaloacetate. D-Aspartate + H2O + Oxygen <=> Oxaloacetate + Ammonia + Hydrogen peroxide (R00359, EC 1.4.3.1). Catalysed by D-aspartate oxidase: DDO (123633160).
  Acetate <=> Acetyl-CoA. Acetyl-CoA + H2O <=> CoA + Acetate (R00227, EC 3.1.2.1). Catalysed by acetyl-CoA hydrolase: ACOT12 (123648070).
  Acetate <=> Acetyl adenylate. ATP + Acetate <=> Diphosphate + Acetyl adenylate (R00316, EC 6.2.1.1). Catalysed by acetyl-CoA synthetase: ACSS2, ACSS1.
  Acetyl adenylate <=> Acetyl-CoA. Acetyl adenylate + CoA <=> AMP + Acetyl-CoA (R00236, EC 6.2.1.1). Catalysed by acetyl-CoA synthetase: ACSS2, ACSS1.
  Acetaldehyde <=> Acetate. Acetaldehyde + NAD+ + H2O <=> Acetate + NADH + H+ (R00710, EC 1.2.1.3). Catalysed by aldehyde dehydrogenase (NAD+): ALDH2, ALDH1B1, ALDH3A2; aldehyde dehydrogenase family 9 member A1: ALDH9A1; aldehyde dehydrogenase family 7 member A1: ALDH7A1.
  Acetaldehyde <=> Acetate. Acetaldehyde + NADP+ + H2O <=> Acetate + NADPH + H+ (R00711, EC 1.2.1.5). Catalysed by aldehyde dehydrogenase (NAD(P)+): ALDH3B1, 123642827, ALDH3A1.
  Pyruvate <=> (R)-Lactate. (R)-Lactate + 2 Ferricytochrome c <=> Pyruvate + 2 Ferrocytochrome c + 2 H+ (R00197, EC 1.1.2.4). Catalysed by D-lactate dehydrogenase (cytochrome): LDHD (123625431).
  Acetyl phosphate <=> Acetate. Acetyl phosphate + H2O <=> Acetate + Orthophosphate (R00317, EC 3.6.1.7). Catalysed by acylphosphatase: ACYP2 (123636916), ACYP1 (123646564).
  Pyruvate <=> Acetyl-CoA. Pyruvate + CoA + NAD+ <=> Acetyl-CoA + CO2 + NADH + H+ (R00209, EC 1.2.1.104). Catalysed by pyruvate dehydrogenase E1 component subunit alpha: PDHA2 (123627225); pyruvate dehydrogenase E1 component subunit beta: PDHB (123623528); dihydrolipoyl dehydrogenase: DLD; pyruvate dehydrogenase E2 component (dihydrolipoyllysine-residue acetyltransferase): DLAT (123641695).
  Pyruvate <=> (S)-Lactate. (S)-Lactate + NAD+ <=> Pyruvate + NADH + H+ (R00703, EC 1.1.1.27). Catalysed by L-lactate dehydrogenase: LDHAL6B (123633405), 123634679, 123639863, LDHB (123639940), 123642083, LDHA (123642507), LDHC (123642508).
  Pyruvate <=> L-Cysteine. L-Cysteine + H2O <=> Hydrogen sulfide + Pyruvate + Ammonia (R00782, EC 4.4.1.1, 4.4.1.13). Catalysed by kynurenine---oxoglutarate transaminase / cysteine-S-conjugate beta-lyase / glutamine---phenylpyruvate transaminase: KYAT3, KYAT1; cystathionine gamma-lyase: 123635521, 123635522.
  L-Cystine <=> Thiocysteine. L-Cystine + H2O <=> Pyruvate + Ammonia + Thiocysteine (R02408, EC 4.4.1.1, 4.4.1.13). Catalysed by kynurenine---oxoglutarate transaminase / cysteine-S-conjugate beta-lyase / glutamine---phenylpyruvate transaminase: KYAT3, KYAT1; cystathionine gamma-lyase: 123635521, 123635522.
  L-Cysteate <=> 3-Sulfopyruvate. L-Cysteate + 2-Oxoglutarate <=> 3-Sulfopyruvate + L-Glutamate (R02433, EC 2.6.1.1). Catalysed by aspartate aminotransferase, cytoplasmic: GOT1L1, GOT1; aspartate aminotransferase, mitochondrial: GOT2, 123628641.
  Pyruvate <=> Mercaptopyruvate. Mercaptopyruvate + Thioredoxin <=> Hydrogen sulfide + Pyruvate + Thioredoxin disulfide (R03105, EC 2.8.1.2). Catalysed by thiosulfate/3-mercaptopyruvate sulfurtransferase: TST (123639300), MPST (123639301).
  Mercaptopyruvate <=> L-Cysteine. L-Cysteine + 2-Oxoglutarate <=> Mercaptopyruvate + L-Glutamate (R00895, EC 2.6.1.3). Catalysed by cysteine transaminase: 123648468, CISD1 (123650214).
  3-Sulfinylpyruvate <=> 3-Sulfino-L-alanine. 3-Sulfino-L-alanine + 2-Oxoglutarate <=> 3-Sulfinylpyruvate + L-Glutamate (R02619, EC 2.6.1.1). Catalysed by aspartate aminotransferase, cytoplasmic: GOT1L1, GOT1; aspartate aminotransferase, mitochondrial: GOT2, 123628641.
  3-Sulfino-L-alanine <=> L-Cysteine. L-Cysteine + Oxygen <=> 3-Sulfino-L-alanine (R00893, EC 1.13.11.20). Catalysed by cysteine dioxygenase: CDO1 (123648310).
  L-Cysteine + [Enzyme]-cysteine <=> [Enzyme]-S-sulfanylcysteine. [Enzyme]-cysteine + L-Cysteine <=> [Enzyme]-S-sulfanylcysteine + L-Alanine (R07460, EC 2.8.1.7). Catalysed by cysteine desulfurase: NFS1 (123622388).
  3-Sulfino-L-alanine <=> Hypotaurine. 3-Sulfino-L-alanine <=> Hypotaurine + CO2 (R02466, EC 4.1.1.15, 4.1.1.29). Catalysed by glutamate decarboxylase: 123621729, GAD2; sulfinoalanine decarboxylase / aspartate 1-decarboxylase: CSAD, GADL1.
  Taurine <=> L-Cysteate. L-Cysteate <=> Taurine + CO2 (R01682, EC 4.1.1.15, 4.1.1.29). Catalysed by glutamate decarboxylase: 123621729, GAD2; sulfinoalanine decarboxylase / aspartate 1-decarboxylase: CSAD, GADL1.
  Hypotaurine <=> Taurine. Hypotaurine + NADPH + H+ + Oxygen <=> Taurine + NADP+ + H2O (R12959, EC 1.8.1.-). Catalysed by dimethylaniline monooxygenase (N-oxide forming) / hypotaurine monooxygenase: FMO5 (123633861), 123634565, 123634580, FMO1 (123634672), FMO4 (123635315), FMO2 (123635317), FMO3 (123635318).
  Mercaptopyruvate <=> L-Cysteine. L-Cysteine + 2-Oxoglutarate <=> Mercaptopyruvate + Glutamate (R00896, EC 2.6.1.1). Catalysed by aspartate aminotransferase, cytoplasmic: GOT1L1, GOT1; aspartate aminotransferase, mitochondrial: GOT2, 123628641.
  Phosphoenolpyruvate <=> Pyruvate. Nucleoside triphosphate + Pyruvate <=> NDP + Phosphoenolpyruvate (R02320, EC 2.7.1.40). Catalysed by pyruvate kinase: PKM; pyruvate kinase isozymes R/L: PKLR.
  Oxaloacetate <=> L-Aspartate. L-Aspartate + H2O + Oxygen <=> Oxaloacetate + Ammonia + Hydrogen peroxide (R00357, EC 1.4.3.2). Catalysed by L-amino-acid oxidase: IL4I1.
  2-Oxoglutarate <=> Succinyl-CoA. 2-Oxoglutarate + CoA + NAD+ <=> Succinyl-CoA + CO2 + NADH + H+ (R08549, EC 1.2.1.105). Catalysed by 2-oxoglutarate dehydrogenase E1 component: OGDH, OGDHL; dihydrolipoyl dehydrogenase: DLD; 2-oxoglutarate dehydrogenase E2 component (dihydrolipoamide succinyltransferase): DLST.
  D-Glutamate <=> D-Glutamine. D-Glutamine + H2O <=> D-Glutamate + Ammonia (R01579, EC 3.5.1.2). Catalysed by glutaminase: GLS2, GLS.
  trans,trans-Farnesyl diphosphate <=> Squalene. 2 trans,trans-Farnesyl diphosphate + NADPH + H+ <=> Squalene + 2 Diphosphate + NADP+ (R06223, EC 2.5.1.21). Catalysed by farnesyl-diphosphate farnesyltransferase: FDFT1.
  Lanosterol <=> 4,4-Dimethyl-5alpha-cholesta-8,14,24-trien-3beta-ol. Lanosterol + 6 Reduced ferredoxin + 6 H+ + 3 Oxygen <=> 4,4-Dimethyl-5alpha-cholesta-8,14,24-trien-3beta-ol + Formate + 6 Oxidized ferredoxin + 4 H2O (R12323, EC 1.14.15.36). Catalysed by sterol 14alpha-demethylase: 123647306.
  Zymosterol <=> 5alpha-Cholesta-7,24-dien-3beta-ol (R04804, EC 5.3.3.5). Catalysed by cholestenol Delta-isomerase: EBP.
  Desmosterol <=> Cholesterol. Cholesterol + NADP+ <=> Desmosterol + H+ + NADPH (R01457, EC 1.3.1.72). Catalysed by Delta24-sterol reductase: DHCR24.
  7-Dehydrodesmosterol <=> 7-Dehydrocholesterol. 7-Dehydrodesmosterol + NADPH + H+ <=> 7-Dehydrocholesterol + NADP+ (R07507, EC 1.3.1.72). Catalysed by Delta24-sterol reductase: DHCR24.
  Lathosterol <=> 5alpha-Cholesta-7,24-dien-3beta-ol. Lathosterol + NADP+ <=> 5alpha-Cholesta-7,24-dien-3beta-ol + NADPH + H+ (R05703, EC 1.3.1.72). Catalysed by Delta24-sterol reductase: DHCR24.
  2-Methylpropanoyl-CoA <=> 2-Methylprop-2-enoyl-CoA. 2-Methylpropanoyl-CoA + Acceptor <=> 2-Methylprop-2-enoyl-CoA + Reduced acceptor (R02661, EC 1.3.8.1, 1.3.8.5, 1.3.8.7, 1.3.99.-). Catalysed by butyryl-CoA dehydrogenase: ACADS; acyl-CoA dehydrogenase: ACADM; short-chain 2-methylacyl-CoA dehydrogenase: ACADSB; isobutyryl-CoA dehydrogenase: ACAD8 (123641134).
  2-Methylprop-2-enoyl-CoA <=> (S)-3-Hydroxyisobutyryl-CoA. 2-Methylprop-2-enoyl-CoA + H2O <=> (S)-3-Hydroxyisobutyryl-CoA (R04224, EC 4.2.1.17). Catalysed by enoyl-CoA hydratase: ECHS1; enoyl-CoA hydratase / 3-hydroxyacyl-CoA dehydrogenase / 3,2-trans-enoyl-CoA isomerase: EHHADH; enoyl-CoA hydratase / long-chain 3-hydroxyacyl-CoA dehydrogenase: HADHA.
  (S)-3-Hydroxyisobutyryl-CoA <=> (S)-3-Hydroxyisobutyrate. (S)-3-Hydroxyisobutyryl-CoA + H2O <=> CoA + (S)-3-Hydroxyisobutyrate (R05064, EC 3.1.2.4). Catalysed by 3-hydroxyisobutyryl-CoA hydrolase: HIBCH.
  (S)-3-Hydroxyisobutyrate <=> (S)-Methylmalonate semialdehyde. (S)-3-Hydroxyisobutyrate + NAD+ <=> (S)-Methylmalonate semialdehyde + NADH + H+ (R05066, EC 1.1.1.31). Catalysed by 3-hydroxyisobutyrate dehydrogenase: HIBADH (123646888).
  (S)-Methylmalonate semialdehyde <=> Propanoyl-CoA. (S)-Methylmalonate semialdehyde + CoA + NAD+ <=> Propanoyl-CoA + CO2 + NADH + H+ (R00935, EC 1.2.1.27). Catalysed by malonate-semialdehyde dehydrogenase (acetylating) / methylmalonate-semialdehyde dehydrogenase: ALDH6A1.
  (S)-Methylmalonate semialdehyde <=> Methylmalonate. (S)-Methylmalonate semialdehyde + NAD+ + H2O <=> Methylmalonate + NADH + H+ (R03869, EC 1.2.1.3). Catalysed by aldehyde dehydrogenase (NAD+): ALDH2, ALDH1B1, ALDH3A2; aldehyde dehydrogenase family 9 member A1: ALDH9A1; aldehyde dehydrogenase family 7 member A1: ALDH7A1.
  (S)-Methylmalonate semialdehyde <=> Methylmalonate. Methylmalonate + Hydrogen peroxide <=> (S)-Methylmalonate semialdehyde + Oxygen + H2O (R03871, EC 1.2.3.1). Catalysed by aldehyde oxidase: 123643320, 123643621, 123643919.
  (S)-Methylmalonate semialdehyde <=> L-3-Aminoisobutanoate. L-3-Aminoisobutanoate + 2-Oxoglutarate <=> (S)-Methylmalonate semialdehyde + L-Glutamate (R04188, EC 2.6.1.22). Catalysed by 4-aminobutyrate aminotransferase / (S)-3-amino-2-methylpropionate transaminase: ABAT.
  2-Methylpropanoyl-CoA <=> [Dihydrolipoyllysine-residue (2-methylpropanoyl)transferase] S-(2-methylpropanoyl)dihydrolipoyllysine. 2-Methylpropanoyl-CoA + Enzyme N6-(dihydrolipoyl)lysine <=> CoA + [Dihydrolipoyllysine-residue (2-methylpropanoyl)transferase] S-(2-methylpropanoyl)dihydrolipoyllysine (R02662, EC 2.3.1.168). Catalysed by 2-oxoisovalerate dehydrogenase E2 component (dihydrolipoyl transacylase): DBT.
  (9Z,12Z,15Z)-Octadecatrienoic acid <=> Phosphatidylcholine. Phosphatidylcholine + H2O <=> 1-Acyl-sn-glycero-3-phosphocholine + (9Z,12Z,15Z)-Octadecatrienoic acid (R07859, EC 3.1.1.4). Catalysed by secretory phospholipase A2: PLA2G3 (123625859), PLA2G1B (123625933), PLA2G12A (123627749), 123632404, PLA2G2F (123634734), PLA2G2D (123634735), PLA2G5 (123634736), PLA2G2A (123634737), PLA2G2E (123634738), PLA2G2C (123635899), PLA2G12B (123650366); phospholipase B1, membrane-associated: PLB1 (123636752); cytosolic phospholipase A2: PLA2G4A (123626765), PLA2G4B (123629407), PLA2G4E (123630054), PLA2G4D (123630120), PLA2G4F (123630132); calcium-independent phospholipase A2: PLA2G6 (123639261); HRAS-like suppressor 3: 123642785.
  Phosphatidylcholine <=> Phosphatidate. Phosphatidylcholine + H2O <=> Phosphatidate + Choline (R01310, EC 3.1.4.4). Catalysed by phospholipase D1/2: PLD2 (123621237), PLD1 (123630263); phospholipase D3/4: PLD3 (123624320).
  Phosphatidylcholine <=> Phosphatidylserine. Phosphatidylcholine + L-Serine <=> Phosphatidylserine + Choline (R07377). Catalysed by phosphatidylserine synthase 1: PTDSS1 (123644315).
  (9Z,12Z,15Z)-Octadecatrienoic acid <=> Phosphatidylcholine. Phosphatidylcholine + H2O <=> 2-Acyl-sn-glycero-3-phosphocholine + (9Z,12Z,15Z)-Octadecatrienoic acid (R07860, EC 3.1.1.32). Catalysed by HRAS-like suppressor 3: 123642785.
  Phenylpyruvate <=> 2-Hydroxyphenylacetate. Phenylpyruvate + Oxygen <=> 2-Hydroxyphenylacetate + CO2 (R01372, EC 1.13.11.27). Catalysed by 4-hydroxyphenylpyruvate dioxygenase: HPD.
  Phenylpyruvate <=> 2-Hydroxy-3-phenylpropenoate (R01378, EC 5.3.2.1). Catalysed by phenylpyruvate tautomerase: MIF (123626165).
  L-Phenylalanine <=> Phenylpyruvate. L-Phenylalanine + H2O + Oxygen <=> Phenylpyruvate + Ammonia + Hydrogen peroxide (R00689, EC 1.4.3.2). Catalysed by L-amino-acid oxidase: IL4I1.
  Phenylacetic acid <=> Phenylacetaldehyde. Phenylacetaldehyde + NAD+ + H2O <=> Phenylacetic acid + NADH + H+ (R02536, EC 1.2.1.5). Catalysed by aldehyde dehydrogenase (NAD(P)+): ALDH3B1, 123642827, ALDH3A1.
  Phenylacetic acid <=> Phenylacetaldehyde. Phenylacetaldehyde + NADP+ + H2O <=> Phenylacetic acid + NADPH + H+ (R02537, EC 1.2.1.5). Catalysed by aldehyde dehydrogenase (NAD(P)+): ALDH3B1, 123642827, ALDH3A1.
  3-Fumarylpyruvate <=> Fumarate + Pyruvate. 3-Fumarylpyruvate + H2O <=> Fumarate + Pyruvate (R01085, EC 3.7.1.5). Catalysed by acylpyruvate hydrolase: FAHD1 (123631467).

The pathway described above: Metabolic pathways - Lemur catta (Ring-tailed lemur)
KEGG pathway lcat01100
